553190.4 (emmamglass/Gardnerella_Pangenome), a genome-scale metabolic model of Gardnerella vaginalis 409-05: subsystems with one or two reactions
The model file names no subsystems; reactions are grouped by the subsystem or pathway that their identifiers have in BiGG, VMH, KEGG or MetaCyc, so a group may be only a fragment of its pathway.
Identifiers like gva:HMPREF0424_0848 are KEGG genes, often of other species, which seem to stand in for this genome's matching genes.

- Chloroacetic acid + H2O <=> Cl- + Glycolate + H+ in the cytosol. Chloroacetic acid halidohydrolase (EC 3.8.1.2, 3.8.1.3), encoded by gva:HMPREF0424_0848.
Subsystem: Chlorocyclohexane and chlorobenzene degradation

- 2-Oxepanone + H2O => 6-Hydroxyhexanoate + H+ in the cytosol. epsilon-Caprolactone lactonohydrolase (EC 3.1.1.-, 3.1.1.17), encoded by lmoi:VV02_08280.
Subsystem: Caprolactam degradation

- Sulfatide + H2O <=> Sulfate + Cerebroside + H+ in the cytosol. Sulfatide sulfohydrolase (EC 3.1.6.1, 3.1.6.8), encoded by vir:X953_15095.
- LacCer + H2O <=> alpha-D-Galactose + Glucocerebroside in the cytosol. R06099 (EC 3.2.1.23), encoded by bbf:BBB_0459.
Subsystem: Sphingolipid metabolism

- Estrone 3-sulfate + H2O => Estrone + Sulfate + H+ in the cytosol. Estrone 3-sulfate sulfohydrolase (EC 3.1.6.1, 3.1.6.2), encoded by vir:X953_15095.
Subsystem: Steroid hormone biosynthesis

- L-Ascorbate + Protein N-pros-phosphohistidine <=> L-Ascorbate 6-phosphate + Protein histidine in the cytosol. rxn07486 (EC 2.7.1.69), encoded by gva:HMPREF0424_0633 or gva:HMPREF0424_1267 or gva:HMPREF0424_1266 or gva:HMPREF0424_1264.
Subsystem: Ascorbate and aldarate metabolism

- Carbamate + ATP <=> ADP + Carbamoylphosphate in the cytosol. ATP:carbamate phosphotransferase (EC 2.7.2.2), encoded by gva:HMPREF0424_0917 or haxi:HAALTHF_04080n or gva:HMPREF0424_0918.
- N2 + 16 H2O + 16 ATP + 8 Reducedferredoxin <=> H2 + 16 ADP + 16 Phosphate + 2 NH3 + 6 H+ + 8 Oxidizedferredoxin in the cytosol. reduced ferredoxin:dinitrogen oxidoreductase (ATP-hydrolysing) (EC 1.18.6.1), encoded by mdv:C5Q96_04625.
Subsystem: Nitrogen metabolism

- DMAPP + tRNA <=> tRNA containing 6-isopentenyladenosine + PPi in the cytosol. delta2-isopentenyl-diphosphate:tRNA isopentenyltransferase (EC 2.5.1.75), encoded by gva:HMPREF0424_1090.
Subsystem: Zeatin biosynthesis

- Molybdopterin + ATP <=> 5'-O-{[({[(5aR,8R,9aR)-2-amino-4-oxo-6-sulfanyl-7-sulfido-3,5,5a,8,9a,10-hexahydro-4H-pyrano[3,2-g]pteridin-8-yl]methoxy}phosphinato)oxy]phosphinato}adenosine + PPi in the cytosol. ATP:molybdopterin adenylyltransferase (EC 2.7.7.75), encoded by bbay:A4V04_07180.
- Molybdate + H+ + 5'-O-{[({[(5aR,8R,9aR)-2-amino-4-oxo-6-sulfanyl-7-sulfido-3,5,5a,8,9a,10-hexahydro-4H-pyrano[3,2-g]pteridin-8-yl]methoxy}phosphinato)oxy]phosphinato}adenosine <=> Mo-molybdopterin + H2O + AMP in the cytosol. Adenylyl-Molybdopterin:Molybdate Molybdate Transferase (Amp-Forming) (EC 2.10.1.1), encoded by iva:Isova_2221 or aai:AARI_04680.
Subsystem: molybdenum cofactor biosynthesis

- Acetate + ATP <=> Acetylphosphate + ADP in the cytosol. Acetate Kinase (Ec:2.7.2.1) (EC 2.7.2.15), encoded by gva:HMPREF0424_0623.
- Phosphate + Acetyl-CoA <=> CoA + Acetylphosphate in the cytosol. Acetyl-Coa:Phosphate Acetyltransferase (EC 2.3.1.8), encoded by gva:HMPREF0424_0624.
Subsystem: Taurine and hypotaurine metabolism

- BIOT + ATP => Biotinyl-5-AMP + PPi in the cytosol. Biotin:CoA ligase (AMP-forming) (EC 6.2.1.11, 6.3.4.10, 6.3.4.11), encoded by wci:WS105_0555 or gva:HMPREF0424_1201.
- Apo-[carboxylase] + Biotinyl-5-AMP <=> Holo-[carboxylase] + AMP + 2 H+ in the cytosol. Biotinyl-5'-AMP:apo-[carboxylase] ligase (AMP-forming) (EC 6.3.4.10, 6.3.4.11, 6.3.4.15), encoded by wci:WS105_0555 or gva:HMPREF0424_1201.
Subsystem: Biotin metabolism

- L-Alanine <=> D-Alanine in the cytosol. ALAR (EC 5.1.1.1), encoded by coa:DR71_1499 or rrs:RoseRS_2559 or gva:HMPREF0424_1052.
- ATP + 2 D-Alanine => ADP + Phosphate + H+ + Ala-Ala in the cytosol. ALAALAr (EC 6.3.2.4), encoded by gva:HMPREF0424_1233.
Subsystem: D-Alanine metabolism

- 1-4-Dihydroxy-2-naphthoate + Phytyl diphosphate => Demethylphylloquinone + CO2 + PPi + 2 H+ in the cytosol. rxn04673 (EC 2.5.1.-), encoded by gva:HMPREF0424_0615.
- 2-Oxoglutarate + L-Tyrosine <=> L-Glutamate + p-hydroxyphenylpyruvate in the cytosol. Tyrosine Transaminase (EC 2.6.1.1, 2.6.1.5, 2.6.1.57), encoded by gva:HMPREF0424_0235 or gva:HMPREF0424_1220.
Subsystem: Ubiquinone and other terpenoid-quinone biosynthesis

- H2O + (R)-Prunasin <=> Mandelonitrile + ALPHA-D-GLUCOSE in the cytosol. (R)-Prunasin beta-D-glucohydrolase (EC 3.2.1.118), encoded by now:GBF35_11770 or noa:BKM31_32915.
- (R)-Prunasin + ALPHA-D-GLUCOSE <=> (R)-Amygdalin + H2O in the cytosol. amygdalin beta-glucosidase (EC 3.2.1.117), encoded by now:GBF35_11770 or noa:BKM31_32915.
Subsystem: Cyanoamino acid metabolism

- beta-D-Glucosyl-2-coumarinate + H2O <=> beta-D-Glucose + 2-Coumarinate in the cytosol. Beta-D-Glucosyl-2-Coumarinate Glucohydrolase (EC 3.2.1.21), encoded by now:GBF35_11770 or noa:BKM31_32915.
Subsystem: Phenylpropanoid biosynthesis

- Glycerone + Phosphoenolpyruvate => Glycerone-phosphate + Pyruvate in the cytosol. Phosphoenolpyruvate:glycerone phosphotransferase (EC 2.7.1.121), encoded by cug:C1N91_08300.
Subsystem: glycerol degradation V

- Ribose <=> beta-D-Ribofuranose in the cytosol. D-Ribose Pyranase (EC 5.-.-.-, 5.4.99.-, 5.4.99.62), encoded by gva:HMPREF0424_1335.
Subsystem: ribose phosphorylation

- GDP-mannose + Dolichyl phosphate + H+ <=> Dolichyl phosphate D-mannose + GDP in the cytosol. GDPmannose:dolichyl-phosphate O-beta-D-mannosyltransferase (EC 2.4.1.83), encoded by nph:NP_4658A.
Subsystem: N-Glycan biosynthesis

- 2,4-Diamino-6-nitrotoluene <=> 2,4-Diamino-6-hydroxylaminotoluene in the cytosol. rxn07824 (EC 1.12.99.6, 1.2.7.1, 1.2.99.2), encoded by cthm:CFE_0172.
Subsystem: Nitrotoluene degradation

- O-Acetyl-L-serine + Selenide <=> Acetate + Selenocysteine in the cytosol. O3-Acetyl-L-serine acetate-lyase (adding hydrogen sulfide) (EC 2.5.1.47), encoded by gva:HMPREF0424_0549 or pfla:Pflav_073950.
Subsystem: superpathway of seleno-compound metabolism

- GM2 + H2O <=> N-Acetyl-beta-D-galactosamine + GM3 in the cytosol. N-Acetyl-D-galactosaminyl-(N-acetylneuraminyl)-D-galactosyl-D- glucosylceramide N-acetylhexosaminohydrolase (EC 3.2.1.52), encoded by vig:BKP57_05100.
Subsystem: Glycosphingolipid biosynthesis - ganglio series

- imidazole acetol-phosphate + L-Glutamate <=> L-histidinol-phosphate + 2-Oxoglutarate in the cytosol. 5-Amino-2-oxopentanoate:2-oxoglutarate aminotransferase (EC 2.6.1.9), encoded by gva:HMPREF0424_0235.
Subsystem: Histidine metabolism

- H2O + 10-Formyltetrahydrofolate <=> Formate + H+ + Tetrahydrofolate in the cytosol. Formyltetrahydrofolate Hydrolase (EC 3.5.1.10), encoded by sali:L593_08190.
- 2-Phosphoglycolate + H2O => Phosphate + Glycolate in the cytosol. Phosphoglycolate Phosphatase, Glyoxysomal (EC 3.1.3.18), encoded by gva:HMPREF0424_0795.
Subsystem: Glyoxylate and dicarboxylate metabolism

- cis-3-Chloro-2-propene-1-ol + NAD <=> cis-3-Chloroallyl aldehyde + NADH + H+ in the cytosol. cis-3-Chloro-2-propene-1-ol:NAD+ oxidoreductase (EC 1.1.1.1), encoded by gva:HMPREF0424_0254.
- Ethyne + H2O + ATP + H+ + Reducedferredoxin <=> Ethylene + ADP + Phosphate + Oxidizedferredoxin in the cytosol. Reduced Ferredoxin:Acetylene Oxidoreductase (Atp-Hydrolysing) (EC 1.18.6.1), encoded by mdv:C5Q96_04625.
Subsystem: Chloroalkane and chloroalkene degradation

- (2-Naphthyl)methanol + NAD <=> 2-Naphthaldehyde + NADH + H+ in the cytosol. Alcohol:Nad+ Oxidoreductase (EC 1.1.1.1), encoded by gva:HMPREF0424_0254.
- 1-Naphthalenemethanol + NAD <=> 1-Naphthaldehyde + NADH + H+ in the cytosol. 1-Hydroxymethylnaphthalene:Nad+ Oxidoreductase (EC 1.1.1.1), encoded by gva:HMPREF0424_0254.
Subsystem: Naphthalene degradation

- 1-Alcohol + NAD <=> RCHO + NADH + H+ in the cytosol. primary_alcohol:NAD+ oxidoreductase (EC 1.1.1.1, 1.1.1.71), encoded by gva:HMPREF0424_0254.
- 2 Acetyl-CoA <=> Acetoacetyl-CoA + CoA in the cytosol. Acetyl-Coa C-Acyltransferase, Putative / 3-Ketoacyl-Coa Thiolase, Putative (EC 2.3.1.9), encoded by gva:HMPREF0424_0362.
Subsystem: Fatty Acid Degradation

- Butanal + NAD + CoA <=> Butyryl-CoA + NADH + H+ in the cytosol. butanal dehydrogenase (EC 1.2.1.10, 1.2.1.57, 1.2.1.87), encoded by gva:HMPREF0424_0254.
- 4-Oxobutanoate + NADH + H+ <=> 4-Hydroxybutanoate + NAD in the cytosol. 4-Hydroxybutanoate:NAD+ oxidoreductase (EC 1.1.1.61, 1.2.1.16), encoded by gva:HMPREF0424_0561.
Subsystem: Butanoate metabolism

- 3-Ketolactose + H2O <=> 3-Keto-beta-D-galactose + beta-D-Glucose in the cytosol. 3-Ketolactose Hydrolase (EC 3.2.1.23), encoded by bbf:BBB_0459.
Subsystem: lactose degradation II

- Acrylamide + H2O => Acrylate + NH3 in the cytosol. Acrylamidase (EC 3.5.1.4), encoded by lagg:B0E33_10030 or vei:Veis_0353.
Subsystem: Styrene degradation

- Indole-3-acetamide + H2O => Indoleacetate + NH3 in the cytosol. Indole Acetamide Hydrolase (EC 3.5.1.4), encoded by lagg:B0E33_10030 or vei:Veis_0353.
Subsystem: Tryptophan metabolism

- H+ + H2CO3 <=> H2O + CO2 in the cytosol. Carbonic acid hydro-lyase (EC 4.2.1.1), encoded by gva:HMPREF0424_0017.
Subsystem: cyanate degradation

- UDP-N-acetylglucosamine + Undecaprenylphosphate <=> Undecaprenyl diphospho N-acetyl-glucosamine + UMP in the cytosol. Udp-N-Acetyl-D-Glucosamine:Undecaprenyl-Phosphate N-Acetyl-D-Glucosamine Phosphotransferase (EC 2.7.8.33), encoded by gva:HMPREF0424_1083.
Subsystem: enterobacterial common antigen biosynthesis

- NADPH + FMN + H+ <=> FMNH2 + NADP in the cytosol. FMN reductase (EC 1.5.1.-, 1.5.1.29, 1.5.1.38), encoded by gvg:HMPREF0421_20229.
Subsystem: Butirosin and neomycin biosynthesis

- Alkanesulfonate + O2 + FMNH2 <=> H2O + FMN + Sulfite + RCHO in the cytosol. alkanesulfonate, reduced-FMN:oxygen oxidoreductase (EC 1.14.14.5), encoded by pam:PANA_1376.
Subsystem: Sulfur metabolism

- Pectin + H2O <=> Methanol + Pectate in the cytosol. Pectin pectylhydrolase (EC 3.1.1.11), encoded by rup:DTQ70_21470.
- UTP + Glucose-1-phosphate <=> PPi + UDP-glucose in the cytosol. GALU (EC 2.7.7.9), encoded by gva:HMPREF0424_0790.
Subsystem: Pentose and glucuronate interconversions

- Acetyl-CoA + Butyryl-CoA <=> 3-Oxohexanoyl-CoA + CoA in the cytosol. Acetyl-Coa C-Acyltransferase, Putative / 3-Ketoacyl-Coa Thiolase, Putative (EC 2.3.1.16, 2.3.1.9), encoded by gva:HMPREF0424_0362.
Subsystem: Fatty acid elongation

- Aminofructose 6-phosphate + ribose-5-phosphate <=> Iminoerythrose 4-phosphate + Sedoheptulose7-phosphate in the cytosol. 1-deoxy-1-imino-D-erythrose 4-phosphate synthase (EC 2.2.1.1), encoded by gva:HMPREF0424_0902.
Subsystem: Biosynthesis of ansamycins

- H2O + Acetyl-CoA + Acetoacetyl-CoA => CoA + H+ + HMG-CoA in the cytosol. Hydroxymethylglutaryl Coa Synthase, Mitochondrial (EC 2.3.3.10, 4.1.3.5), encoded by gva:HMPREF0424_0359.
Subsystem: Synthesis and degradation of ketone bodies

- ADP + H+ => ATP + PAN in the cytosol. type III pantothenate kinase (EC 2.7.1.33), no gene assigned.
Subsystem: superpathway of coenzyme A biosynthesis III (mammals)

- (2R)-2-azaniumyl-4-{[(2R)-2-azaniumyl-2-carboxylatoethyl]sulfanyl}butanoate <=> Homocysteine + Dehydroalanine in the cytosol. rxn42332_c, no gene assigned.
Subsystem: L-methionine biosynthesis I

- ATP + L-Leucine + Indoleacetate => PPi + AMP + H+ in the cytosol. rxn46381_c, no gene assigned.
Subsystem: superpathway of indole-3-acetate conjugate biosynthesis

- GSH + H2S2O3 <=> S-Sulfanylglutathione + Sulfite in the cytosol. rxn40668_c, no gene assigned.
Subsystem: sulfide oxidation IV (metazoa)

- L-Glutamate => L-Glutamine + Chorismate in the cytosol. rxn47399_c (EC 2.6.1.85), no gene assigned.
Subsystem: superpathway of chorismate metabolism

- L-Cysteine <=> H2S + (2R)-2-azaniumyl-4-{[(2R)-2-azaniumyl-2-carboxylatoethyl]sulfanyl}butanoate in the cytosol. rxn45238_c, no gene assigned.
Subsystem: hydrogen sulfide biosynthesis II (mammalian)

- 3 H2O + 4 fe3 + S-Sulfanylglutathione => 4 Fe2+ + GSH + 5 H+ + Sulfite in the cytosol. SULFFEOXIDO-RXN, no gene assigned.
Subsystem: sulfur oxidation II (Fe+3-dependent)

- 16 Oxidized-ferredoxins + (2S)-2,3-bis{[(3R,7R,11R)-3,7,11,15-tetramethylhexadecyl]oxy}propyl phosphate <=> 2,3-Bis-O-(geranylgeranyl)glycerol 1-phosphate + 16 Reduced-ferredoxins + 16 H+ in the cytosol. rxn45744_c, no gene assigned.
Subsystem: archaetidylserine and archaetidylethanolamine biosynthesis

- CTP + (2R)-2,3-bis(octadecanoyloxy)propyl phosphate <=> PPi + CDP-1,2-dioctadecanoylglycerol in the cytosol. Cytidine Diphosphoglyceride Pyrophosphorylase (EC 2.7.7.41), no gene assigned.
Subsystem: superpathway of phospholipid biosynthesis I (bacteria)

- 2 Fe2+ [extracellular] <=> 2 Fe2+ [cytosol]. RXN-9458.ce, no gene assigned.
Subsystem: iron reduction and absorption

- Glycerol-3-phosphate + Stearoyl-[acyl-carrier protein] <=> ACP + 1-octadecanoyl-sn-glycerol 3-phosphate in the cytosol. glycerol-3-phosphate acyltransferase (C18:0), no gene assigned.
Subsystem: oleate biosynthesis III (cyanobacteria)

- 3 H2O + H2S + 6 Oxidized-ferredoxins <=> 6 H+ + Sulfite + 6 Reduced-ferredoxins in the cytosol. SULFITE-REDUCTASE-FERREDOXIN-RXN (EC 1.8.7.1), no gene assigned.
Subsystem: assimilatory sulfate reduction II

- 11 NADPH + S-Adenosyl-L-methionine + Acetyl-CoA + 18 H+ + 8 Malonyl-CoA => 6 H2O + 11 NADP + 9 CoA + 8 CO2 + S-Adenosyl-homocysteine + Dihydromonacolin L in the cytosol. Acyl-Coa:Malonyl-Coa C-Acyltransferase (Decarboxylating, Oxoacyl- And Enoyl-Reducing, Thioester-Hydrolysing) (EC 2.3.1.161), no gene assigned.
Subsystem: lovastatin biosynthesis

- 16 H2O + 16 ATP + N2 + 8 Reduced-ferredoxins <=> 16 ADP + 16 Phosphate + 2 NH3 + 6 H+ + H2 + 8 Oxidized-ferredoxins in the cytosol. NITROGENASE-RXN (EC 1.18.6.1), no gene assigned.
Subsystem: nitrogen fixation I (ferredoxin)

- NAD + 2 H2 + 2 Oxidized-ferredoxins <=> NADH + 3 H+ + 2 Reduced-ferredoxins in the cytosol. bifurcating [FeFe] hydrogenase (EC 1.12.1.4), no gene assigned.
Subsystem: hydrogen production I